Fatty acid metabolism - Pseudoxanthomonas suwonensis 11-1
KEGG pathway psu01212
Organism: Pseudoxanthomonas suwonensis 11-1 (Prokaryotes > Bacteria > other Gammaproteobacteria > Pseudoxanthomonas)
Projected from a reference pathway through KEGG orthologs, so not all of it need apply to this organism.
Class: Pathway map

Fatty acid biosynthesis, elongation (module M00083, complete in this genome)
(1) Acetyl-[acyl-carrier protein] + Malonyl-[acyl-carrier protein] => Acetoacetyl-[acp]. Acetyl-[acyl-carrier protein] + Malonyl-[acyl-carrier protein] <=> Acetoacetyl-[acp] + CO2 + Acyl-carrier protein (R04355, EC 2.3.1.179, 2.3.1.41). Catalysed by 3-oxoacyl-[acyl-carrier-protein] synthase I: Psesu_2479, Psesu_2784; 3-oxoacyl-[acyl-carrier-protein] synthase II: Psesu_2001.
(2) Acetoacetyl-[acp] => (3R)-3-Hydroxybutanoyl-[acyl-carrier protein]. (3R)-3-Hydroxybutanoyl-[acyl-carrier protein] + NADP+ <=> Acetoacetyl-[acp] + NADPH + H+ (R04533, EC 1.1.1.100). Catalysed by 3-oxoacyl-[acyl-carrier protein] reductase: Psesu_1574, Psesu_2003, Psesu_2788.
(3) (3R)-3-Hydroxybutanoyl-[acyl-carrier protein] => But-2-enoyl-[acyl-carrier protein]. (3R)-3-Hydroxybutanoyl-[acyl-carrier protein] <=> But-2-enoyl-[acyl-carrier protein] + H2O (R04428, EC 4.2.1.59). Catalysed by 3-hydroxyacyl-[acyl-carrier protein] dehydratase / trans-2-decenoyl-[acyl-carrier protein] isomerase: Psesu_2478; 3-hydroxyacyl-[acyl-carrier-protein] dehydratase: Psesu_0789.
(4) But-2-enoyl-[acyl-carrier protein] => Butyryl-[acp]. Butyryl-[acp] + NAD+ <=> But-2-enoyl-[acyl-carrier protein] + NADH + H+ (R04429, EC 1.3.1.9). Catalysed by enoyl-[acyl-carrier protein] reductase / trans-2-enoyl-CoA reductase (NAD+): Psesu_2682.
(5) Butyryl-[acp] + Malonyl-[acyl-carrier protein] => 3-Oxohexanoyl-[acp]. Butyryl-[acp] + Malonyl-[acyl-carrier protein] <=> 3-Oxohexanoyl-[acp] + CO2 + Acyl-carrier protein (R04952, EC 2.3.1.179, 2.3.1.41). Catalysed by 3-oxoacyl-[acyl-carrier-protein] synthase I: Psesu_2479, Psesu_2784; 3-oxoacyl-[acyl-carrier-protein] synthase II: Psesu_2001.
(6) 3-Oxohexanoyl-[acp] => (3R)-3-Hydroxyhexanoyl-[acyl-carrier protein]. (3R)-3-Hydroxyhexanoyl-[acyl-carrier protein] + NADP+ <=> 3-Oxohexanoyl-[acp] + NADPH + H+ (R04953, EC 1.1.1.100). Catalysed by 3-oxoacyl-[acyl-carrier protein] reductase: Psesu_1574, Psesu_2003, Psesu_2788.
(7) (3R)-3-Hydroxyhexanoyl-[acyl-carrier protein] => trans-Hex-2-enoyl-[acp]. (3R)-3-Hydroxyhexanoyl-[acyl-carrier protein] <=> trans-Hex-2-enoyl-[acp] + H2O (R04954, EC 4.2.1.59). Catalysed by 3-hydroxyacyl-[acyl-carrier protein] dehydratase / trans-2-decenoyl-[acyl-carrier protein] isomerase: Psesu_2478; 3-hydroxyacyl-[acyl-carrier-protein] dehydratase: Psesu_0789.
(8) trans-Hex-2-enoyl-[acp] => Hexanoyl-[acp]. Hexanoyl-[acp] + NAD+ <=> trans-Hex-2-enoyl-[acp] + NADH + H+ (R04955, EC 1.3.1.9). Catalysed by enoyl-[acyl-carrier protein] reductase / trans-2-enoyl-CoA reductase (NAD+): Psesu_2682.
(9) Hexanoyl-[acp] + Malonyl-[acyl-carrier protein] => 3-Oxooctanoyl-[acp]. Hexanoyl-[acp] + Malonyl-[acyl-carrier protein] <=> 3-Oxooctanoyl-[acp] + CO2 + Acyl-carrier protein (R04957, EC 2.3.1.179, 2.3.1.41). Catalysed by 3-oxoacyl-[acyl-carrier-protein] synthase I: Psesu_2479, Psesu_2784; 3-oxoacyl-[acyl-carrier-protein] synthase II: Psesu_2001.
(10) 3-Oxooctanoyl-[acp] => (3R)-3-Hydroxyoctanoyl-[acyl-carrier protein]. (3R)-3-Hydroxyoctanoyl-[acyl-carrier protein] + NADP+ <=> 3-Oxooctanoyl-[acp] + NADPH + H+ (R04536, EC 1.1.1.100). Catalysed by 3-oxoacyl-[acyl-carrier protein] reductase: Psesu_1574, Psesu_2003, Psesu_2788.
(11) (3R)-3-Hydroxyoctanoyl-[acyl-carrier protein] => trans-Oct-2-enoyl-[acp]. (3R)-3-Hydroxyoctanoyl-[acyl-carrier protein] <=> trans-Oct-2-enoyl-[acp] + H2O (R04537, EC 4.2.1.59). Catalysed by 3-hydroxyacyl-[acyl-carrier protein] dehydratase / trans-2-decenoyl-[acyl-carrier protein] isomerase: Psesu_2478; 3-hydroxyacyl-[acyl-carrier-protein] dehydratase: Psesu_0789.
(12) trans-Oct-2-enoyl-[acp] => Octanoyl-[acp]. Octanoyl-[acp] + NAD+ <=> trans-Oct-2-enoyl-[acp] + NADH + H+ (R04958, EC 1.3.1.9). Catalysed by enoyl-[acyl-carrier protein] reductase / trans-2-enoyl-CoA reductase (NAD+): Psesu_2682.
(13) Octanoyl-[acp] + Malonyl-[acyl-carrier protein] => 3-Oxodecanoyl-[acp]. Octanoyl-[acp] + Malonyl-[acyl-carrier protein] <=> 3-Oxodecanoyl-[acp] + CO2 + Acyl-carrier protein (R04960, EC 2.3.1.179, 2.3.1.41). Catalysed by 3-oxoacyl-[acyl-carrier-protein] synthase I: Psesu_2479, Psesu_2784; 3-oxoacyl-[acyl-carrier-protein] synthase II: Psesu_2001.
(14) 3-Oxodecanoyl-[acp] => (3R)-3-Hydroxydecanoyl-[acyl-carrier protein]. (3R)-3-Hydroxydecanoyl-[acyl-carrier protein] + NADP+ <=> 3-Oxodecanoyl-[acp] + NADPH (R04534, EC 1.1.1.100). Catalysed by 3-oxoacyl-[acyl-carrier protein] reductase: Psesu_1574, Psesu_2003, Psesu_2788.
(15) (3R)-3-Hydroxydecanoyl-[acyl-carrier protein] => trans-Dec-2-enoyl-[acp]. (3R)-3-Hydroxydecanoyl-[acyl-carrier protein] <=> trans-Dec-2-enoyl-[acp] + H2O (R04535, EC 4.2.1.59). Catalysed by 3-hydroxyacyl-[acyl-carrier protein] dehydratase / trans-2-decenoyl-[acyl-carrier protein] isomerase: Psesu_2478; 3-hydroxyacyl-[acyl-carrier-protein] dehydratase: Psesu_0789.
(16) trans-Dec-2-enoyl-[acp] => Decanoyl-[acp]. Decanoyl-[acp] + NAD+ <=> trans-Dec-2-enoyl-[acp] + NADH + H+ (R04961, EC 1.3.1.9). Catalysed by enoyl-[acyl-carrier protein] reductase / trans-2-enoyl-CoA reductase (NAD+): Psesu_2682.
(17) Decanoyl-[acp] + Malonyl-[acyl-carrier protein] => 3-Oxododecanoyl-[acp]. Decanoyl-[acp] + Malonyl-[acyl-carrier protein] <=> 3-Oxododecanoyl-[acp] + CO2 + Acyl-carrier protein (R04963, EC 2.3.1.179, 2.3.1.41). Catalysed by 3-oxoacyl-[acyl-carrier-protein] synthase I: Psesu_2479, Psesu_2784; 3-oxoacyl-[acyl-carrier-protein] synthase II: Psesu_2001.
(18) 3-Oxododecanoyl-[acp] => (3R)-3-Hydroxydodecanoyl-[acyl-carrier protein]. (3R)-3-Hydroxydodecanoyl-[acyl-carrier protein] + NADP+ <=> 3-Oxododecanoyl-[acp] + NADPH + H+ (R04964, EC 1.1.1.100). Catalysed by 3-oxoacyl-[acyl-carrier protein] reductase: Psesu_1574, Psesu_2003, Psesu_2788.
(19) (3R)-3-Hydroxydodecanoyl-[acyl-carrier protein] => trans-Dodec-2-enoyl-[acp]. (3R)-3-Hydroxydodecanoyl-[acyl-carrier protein] <=> trans-Dodec-2-enoyl-[acp] + H2O (R04965, EC 4.2.1.59). Catalysed by 3-hydroxyacyl-[acyl-carrier protein] dehydratase / trans-2-decenoyl-[acyl-carrier protein] isomerase: Psesu_2478; 3-hydroxyacyl-[acyl-carrier-protein] dehydratase: Psesu_0789.
(20) trans-Dodec-2-enoyl-[acp] => Dodecanoyl-[acyl-carrier protein]. Dodecanoyl-[acyl-carrier protein] + NAD+ <=> trans-Dodec-2-enoyl-[acp] + NADH + H+ (R04724, EC 1.3.1.9). Catalysed by enoyl-[acyl-carrier protein] reductase / trans-2-enoyl-CoA reductase (NAD+): Psesu_2682.
(21) Dodecanoyl-[acyl-carrier protein] + Malonyl-[acyl-carrier protein] => 3-Oxotetradecanoyl-[acp]. Dodecanoyl-[acyl-carrier protein] + Malonyl-[acyl-carrier protein] <=> 3-Oxotetradecanoyl-[acp] + CO2 + Acyl-carrier protein (R04726, EC 2.3.1.179, 2.3.1.41). Catalysed by 3-oxoacyl-[acyl-carrier-protein] synthase I: Psesu_2479, Psesu_2784; 3-oxoacyl-[acyl-carrier-protein] synthase II: Psesu_2001.
(22) 3-Oxotetradecanoyl-[acp] => (3R)-3-Hydroxytetradecanoyl-[acyl-carrier protein]. (3R)-3-Hydroxytetradecanoyl-[acyl-carrier protein] + NADP+ <=> 3-Oxotetradecanoyl-[acp] + NADPH + H+ (R04566, EC 1.1.1.100). Catalysed by 3-oxoacyl-[acyl-carrier protein] reductase: Psesu_1574, Psesu_2003, Psesu_2788.
(23) (3R)-3-Hydroxytetradecanoyl-[acyl-carrier protein] => trans-Tetradec-2-enoyl-[acp]. (3R)-3-Hydroxytetradecanoyl-[acyl-carrier protein] <=> trans-Tetradec-2-enoyl-[acp] + H2O (R04568, EC 4.2.1.59). Catalysed by 3-hydroxyacyl-[acyl-carrier protein] dehydratase / trans-2-decenoyl-[acyl-carrier protein] isomerase: Psesu_2478; 3-hydroxyacyl-[acyl-carrier-protein] dehydratase: Psesu_0789.
(24) trans-Tetradec-2-enoyl-[acp] => Tetradecanoyl-[acp]. Tetradecanoyl-[acp] + NAD+ <=> trans-Tetradec-2-enoyl-[acp] + NADH + H+ (R04966, EC 1.3.1.9). Catalysed by enoyl-[acyl-carrier protein] reductase / trans-2-enoyl-CoA reductase (NAD+): Psesu_2682.
(25) Tetradecanoyl-[acp] + Malonyl-[acyl-carrier protein] => 3-Oxohexadecanoyl-[acp]. Tetradecanoyl-[acp] + Malonyl-[acyl-carrier protein] <=> 3-Oxohexadecanoyl-[acp] + CO2 + Acyl-carrier protein (R04968, EC 2.3.1.179, 2.3.1.41). Catalysed by 3-oxoacyl-[acyl-carrier-protein] synthase I: Psesu_2479, Psesu_2784; 3-oxoacyl-[acyl-carrier-protein] synthase II: Psesu_2001.
(26) 3-Oxohexadecanoyl-[acp] => (3R)-3-Hydroxypalmitoyl-[acyl-carrier protein]. (3R)-3-Hydroxypalmitoyl-[acyl-carrier protein] + NADP+ <=> 3-Oxohexadecanoyl-[acp] + NADPH + H+ (R04543, EC 1.1.1.100). Catalysed by 3-oxoacyl-[acyl-carrier protein] reductase: Psesu_1574, Psesu_2003, Psesu_2788.
(27) (3R)-3-Hydroxypalmitoyl-[acyl-carrier protein] => trans-Hexadec-2-enoyl-[acp]. (3R)-3-Hydroxypalmitoyl-[acyl-carrier protein] <=> trans-Hexadec-2-enoyl-[acp] + H2O (R04544, EC 4.2.1.59). Catalysed by 3-hydroxyacyl-[acyl-carrier protein] dehydratase / trans-2-decenoyl-[acyl-carrier protein] isomerase: Psesu_2478; 3-hydroxyacyl-[acyl-carrier-protein] dehydratase: Psesu_0789.
(28) trans-Hexadec-2-enoyl-[acp] => Hexadecanoyl-[acp]. Hexadecanoyl-[acp] + NAD+ <=> trans-Hexadec-2-enoyl-[acp] + NADH + H+ (R04969, EC 1.3.1.9). Catalysed by enoyl-[acyl-carrier protein] reductase / trans-2-enoyl-CoA reductase (NAD+): Psesu_2682.

beta-Oxidation (module M00087, complete in this genome)
(1) Palmitoyl-CoA => trans-Hexadec-2-enoyl-CoA. Palmitoyl-CoA + FAD <=> trans-Hexadec-2-enoyl-CoA + FADH2 (R01279, EC 1.3.99.-). Catalysed by acyl-CoA dehydrogenase: Psesu_0526.
(2) trans-Hexadec-2-enoyl-CoA <=> (S)-3-Hydroxyhexadecanoyl-CoA. (S)-3-Hydroxyhexadecanoyl-CoA <=> trans-Hexadec-2-enoyl-CoA + H2O (R04738, EC 4.2.1.17). Catalysed by 3-hydroxyacyl-CoA dehydrogenase / enoyl-CoA hydratase / 3-hydroxybutyryl-CoA epimerase: Psesu_1994.
(3) (S)-3-Hydroxyhexadecanoyl-CoA <=> 3-Oxopalmitoyl-CoA. (S)-3-Hydroxyhexadecanoyl-CoA + NAD+ <=> 3-Oxopalmitoyl-CoA + NADH + H+ (R04737, EC 1.1.1.35). Catalysed by 3-hydroxyacyl-CoA dehydrogenase / enoyl-CoA hydratase / 3-hydroxybutyryl-CoA epimerase: Psesu_1994; 3-hydroxyacyl-CoA dehydrogenase: Psesu_1392.
(4) 3-Oxopalmitoyl-CoA <=> Tetradecanoyl-CoA + Acetyl-CoA. Tetradecanoyl-CoA + Acetyl-CoA <=> CoA + 3-Oxopalmitoyl-CoA (R03991, EC 2.3.1.16). Catalysed by acetyl-CoA acyltransferase: Psesu_1391.
(5) Tetradecanoyl-CoA => trans-Tetradec-2-enoyl-CoA. Tetradecanoyl-CoA + FAD <=> trans-Tetradec-2-enoyl-CoA + FADH2 (R03990, EC 1.3.99.-). Catalysed by acyl-CoA dehydrogenase: Psesu_0526.
(6) trans-Tetradec-2-enoyl-CoA <=> (S)-3-Hydroxytetradecanoyl-CoA. (S)-3-Hydroxytetradecanoyl-CoA <=> trans-Tetradec-2-enoyl-CoA + H2O (R04740, EC 4.2.1.17). Catalysed by 3-hydroxyacyl-CoA dehydrogenase / enoyl-CoA hydratase / 3-hydroxybutyryl-CoA epimerase: Psesu_1994.
(7) (S)-3-Hydroxytetradecanoyl-CoA <=> 3-Oxotetradecanoyl-CoA. (S)-3-Hydroxytetradecanoyl-CoA + NAD+ <=> 3-Oxotetradecanoyl-CoA + NADH (R04739, EC 1.1.1.35). Catalysed by 3-hydroxyacyl-CoA dehydrogenase / enoyl-CoA hydratase / 3-hydroxybutyryl-CoA epimerase: Psesu_1994; 3-hydroxyacyl-CoA dehydrogenase: Psesu_1392.
(8) 3-Oxotetradecanoyl-CoA <=> Lauroyl-CoA + Acetyl-CoA. Lauroyl-CoA + Acetyl-CoA <=> CoA + 3-Oxotetradecanoyl-CoA (R03858, EC 2.3.1.16). Catalysed by acetyl-CoA acyltransferase: Psesu_1391.
(9) Lauroyl-CoA => 2-trans-Dodecenoyl-CoA. Lauroyl-CoA + FAD <=> 2-trans-Dodecenoyl-CoA + FADH2 (R03857, EC 1.3.99.-). Catalysed by acyl-CoA dehydrogenase: Psesu_0526.
(10) 2-trans-Dodecenoyl-CoA <=> (S)-3-Hydroxydodecanoyl-CoA. (S)-3-Hydroxydodecanoyl-CoA <=> 2-trans-Dodecenoyl-CoA + H2O (R04170, EC 4.2.1.17). Catalysed by 3-hydroxyacyl-CoA dehydrogenase / enoyl-CoA hydratase / 3-hydroxybutyryl-CoA epimerase: Psesu_1994.
(11) (S)-3-Hydroxydodecanoyl-CoA <=> 3-Oxododecanoyl-CoA. (S)-3-Hydroxydodecanoyl-CoA + NAD+ <=> 3-Oxododecanoyl-CoA + NADH + H+ (R04741, EC 1.1.1.35). Catalysed by 3-hydroxyacyl-CoA dehydrogenase / enoyl-CoA hydratase / 3-hydroxybutyryl-CoA epimerase: Psesu_1994; 3-hydroxyacyl-CoA dehydrogenase: Psesu_1392.
(12) 3-Oxododecanoyl-CoA <=> Decanoyl-CoA + Acetyl-CoA. Decanoyl-CoA + Acetyl-CoA <=> CoA + 3-Oxododecanoyl-CoA (R04742, EC 2.3.1.16). Catalysed by acetyl-CoA acyltransferase: Psesu_1391.
(13) Decanoyl-CoA => trans-Dec-2-enoyl-CoA. Decanoyl-CoA + FAD <=> trans-Dec-2-enoyl-CoA + FADH2 (R04754, EC 1.3.99.-). Catalysed by acyl-CoA dehydrogenase: Psesu_0526.
(14) trans-Dec-2-enoyl-CoA <=> (S)-Hydroxydecanoyl-CoA. (S)-Hydroxydecanoyl-CoA <=> trans-Dec-2-enoyl-CoA + H2O (R04744, EC 4.2.1.17). Catalysed by 3-hydroxyacyl-CoA dehydrogenase / enoyl-CoA hydratase / 3-hydroxybutyryl-CoA epimerase: Psesu_1994.
(15) (S)-Hydroxydecanoyl-CoA <=> 3-Oxodecanoyl-CoA. (S)-Hydroxydecanoyl-CoA + NAD+ <=> 3-Oxodecanoyl-CoA + NADH + H+ (R04743, EC 1.1.1.35). Catalysed by 3-hydroxyacyl-CoA dehydrogenase: Psesu_1392.
(16) 3-Oxodecanoyl-CoA <=> Octanoyl-CoA + Acetyl-CoA. Octanoyl-CoA + Acetyl-CoA <=> CoA + 3-Oxodecanoyl-CoA (R03778, EC 2.3.1.16). Catalysed by acetyl-CoA acyltransferase: Psesu_1391.
(17) Octanoyl-CoA => trans-Oct-2-enoyl-CoA. Octanoyl-CoA + FAD <=> trans-Oct-2-enoyl-CoA + FADH2 (R03777, EC 1.3.99.-). Catalysed by acyl-CoA dehydrogenase: Psesu_0526.
(18) trans-Oct-2-enoyl-CoA <=> (S)-3-Hydroxyoctanoyl-CoA. (S)-3-Hydroxyoctanoyl-CoA <=> trans-Oct-2-enoyl-CoA + H2O (R04746, EC 4.2.1.17). Catalysed by 3-hydroxyacyl-CoA dehydrogenase / enoyl-CoA hydratase / 3-hydroxybutyryl-CoA epimerase: Psesu_1994.
(19) (S)-3-Hydroxyoctanoyl-CoA <=> 3-Oxooctanoyl-CoA. (S)-3-Hydroxyoctanoyl-CoA + NAD+ <=> 3-Oxooctanoyl-CoA + NADH + H+ (R04745, EC 1.1.1.35). Catalysed by 3-hydroxyacyl-CoA dehydrogenase / enoyl-CoA hydratase / 3-hydroxybutyryl-CoA epimerase: Psesu_1994; 3-hydroxyacyl-CoA dehydrogenase: Psesu_1392.
(20) 3-Oxooctanoyl-CoA <=> Hexanoyl-CoA + Acetyl-CoA. Hexanoyl-CoA + Acetyl-CoA <=> CoA + 3-Oxooctanoyl-CoA (R04747, EC 2.3.1.16). Catalysed by acetyl-CoA acyltransferase: Psesu_1391.
(21) Hexanoyl-CoA => trans-Hex-2-enoyl-CoA. Hexanoyl-CoA + FAD <=> trans-Hex-2-enoyl-CoA + FADH2 (R04751, EC 1.3.99.-). Catalysed by acyl-CoA dehydrogenase: Psesu_0526.
(22) trans-Hex-2-enoyl-CoA <=> (S)-Hydroxyhexanoyl-CoA. (S)-Hydroxyhexanoyl-CoA <=> trans-Hex-2-enoyl-CoA + H2O (R04749, EC 4.2.1.17). Catalysed by 3-hydroxyacyl-CoA dehydrogenase / enoyl-CoA hydratase / 3-hydroxybutyryl-CoA epimerase: Psesu_1994.
(23) (S)-Hydroxyhexanoyl-CoA <=> 3-Oxohexanoyl-CoA. (S)-Hydroxyhexanoyl-CoA + NAD+ <=> 3-Oxohexanoyl-CoA + NADH + H+ (R04748, EC 1.1.1.35). Catalysed by 3-hydroxyacyl-CoA dehydrogenase / enoyl-CoA hydratase / 3-hydroxybutyryl-CoA epimerase: Psesu_1994; 3-hydroxyacyl-CoA dehydrogenase: Psesu_1392.
(24) 3-Oxohexanoyl-CoA <=> Butanoyl-CoA + Acetyl-CoA. Acetyl-CoA + Butanoyl-CoA <=> CoA + 3-Oxohexanoyl-CoA (R01177, EC 2.3.1.16, 2.3.1.9). Catalysed by acetyl-CoA C-acetyltransferase: Psesu_0097, Psesu_1637; acetyl-CoA acyltransferase: Psesu_1391.
(25) Butanoyl-CoA <=> Crotonoyl-CoA. Butanoyl-CoA + FAD <=> FADH2 + Crotonoyl-CoA (R01175, EC 1.3.99.-). Catalysed by acyl-CoA dehydrogenase: Psesu_0526.
(26) Crotonoyl-CoA <=> (S)-3-Hydroxybutanoyl-CoA. (S)-3-Hydroxybutanoyl-CoA <=> Crotonoyl-CoA + H2O (R03026, EC 4.2.1.17). Catalysed by 3-hydroxyacyl-CoA dehydrogenase / enoyl-CoA hydratase / 3-hydroxybutyryl-CoA epimerase: Psesu_1994.
(27) (S)-3-Hydroxybutanoyl-CoA <=> Acetoacetyl-CoA. (S)-3-Hydroxybutanoyl-CoA + NAD+ <=> Acetoacetyl-CoA + NADH + H+ (R01975, EC 1.1.1.35). Catalysed by 3-hydroxyacyl-CoA dehydrogenase / enoyl-CoA hydratase / 3-hydroxybutyryl-CoA epimerase: Psesu_1994; 3-hydroxyacyl-CoA dehydrogenase: Psesu_1392.
(28) Acetoacetyl-CoA <=> Acetyl-CoA. 2 Acetyl-CoA <=> CoA + Acetoacetyl-CoA (R00238, EC 2.3.1.16, 2.3.1.9). Catalysed by acetyl-CoA C-acetyltransferase: Psesu_0097, Psesu_1637; acetyl-CoA acyltransferase: Psesu_1391.

Fatty acid biosynthesis, initiation (module M00082, complete in this genome)
(1) Acetyl-CoA => Malonyl-CoA. ATP + Acetyl-CoA + HCO3- <=> ADP + Orthophosphate + Malonyl-CoA (R00742, EC 6.4.1.2). Catalysed by acetyl-CoA carboxylase, biotin carboxylase subunit: Psesu_0406; acetyl-CoA carboxylase carboxyl transferase subunit alpha: Psesu_2217; acetyl-CoA carboxylase carboxyl transferase subunit beta: Psesu_1850; acetyl-CoA carboxylase biotin carboxyl carrier protein: Psesu_0408.
(2) Malonyl-CoA => Malonyl-[acyl-carrier protein]. Malonyl-CoA + Acyl-carrier protein <=> CoA + Malonyl-[acyl-carrier protein] (R01626, EC 2.3.1.39). Catalysed by [acyl-carrier-protein] S-malonyltransferase: Psesu_2004.
(3) From the substrate of step 1: Acetyl-CoA => Acetyl-[acyl-carrier protein]. Reaction R01624. No gene is listed for this step.
(4) Acetyl-[acyl-carrier protein] + Malonyl-[acyl-carrier protein] => Acetoacetyl-[acp]. Reaction R04355 (Psesu_2479, Psesu_2784, Psesu_2001), as in step 1 of module M00083.
- Alternative to steps 3-4: Acetyl-CoA + Malonyl-[acyl-carrier protein] => Acetoacetyl-[acp]. Acetyl-CoA + Malonyl-[acyl-carrier protein] <=> Acetoacetyl-[acp] + CoA + CO2 (R10707, EC 2.3.1.180). Catalysed by 3-oxoacyl-[acyl-carrier-protein] synthase III: Psesu_2005.

Further reactions
- Hexadecanoic acid => Palmitoyl-CoA. ATP + Hexadecanoic acid + CoA <=> AMP + Palmitoyl-CoA + Diphosphate (R01280, EC 6.2.1.3). Catalysed by long-chain-fatty-acid---CoA ligase: Psesu_1699.
- Hexadecanoyl-[acp] => 3-Oxostearoyl-[acp]. Hexadecanoyl-[acp] + Malonyl-[acyl-carrier protein] <=> 3-Oxostearoyl-[acp] + Acyl-carrier protein + CO2 (R07762, EC 2.3.1.179, 2.3.1.41). Catalysed by 3-oxoacyl-[acyl-carrier-protein] synthase I: Psesu_2479, Psesu_2784; 3-oxoacyl-[acyl-carrier-protein] synthase II: Psesu_2001.
- 3-Oxostearoyl-[acp] => (3R)-3-Hydroxyoctadecanoyl-[acyl-carrier protein]. 3-Oxostearoyl-[acp] + NADPH + H+ <=> (3R)-3-Hydroxyoctadecanoyl-[acyl-carrier protein] + NADP+ (R07763, EC 1.1.1.100). Catalysed by 3-oxoacyl-[acyl-carrier protein] reductase: Psesu_1574, Psesu_2003, Psesu_2788.
- (3R)-3-Hydroxyoctadecanoyl-[acyl-carrier protein] => (2E)-Octadecenoyl-[acp]. (3R)-3-Hydroxyoctadecanoyl-[acyl-carrier protein] <=> (2E)-Octadecenoyl-[acp] + H2O (R07764, EC 2.3.1.-, 4.2.1.-). Catalysed by 3-hydroxyacyl-[acyl-carrier-protein] dehydratase: Psesu_0789.
- Links Stearoyl-CoA and Oleoyl-CoA. Stearoyl-CoA + 2 Ferrocytochrome b5 + Oxygen + 2 H+ <=> Oleoyl-CoA + 2 Ferricytochrome b5 + 2 H2O (R02222, EC 1.14.19.1). Catalysed by stearoyl-CoA desaturase (Delta-9 desaturase): Psesu_2892.

Modules complete in this genome
- beta-Oxidation, acyl-CoA synthesis (M00086)
- Fatty acid biosynthesis, initiation (M00082)
- Fatty acid biosynthesis, elongation (M00083)
- beta-Oxidation (M00087)
